Pathway: Mycolic acid biosynthesis - Bartonella tribocorum CIP 105476
KEGG pathway btr00074
Organism: Bartonella tribocorum CIP 105476 (Prokaryotes > Bacteria > Alphaproteobacteria > Bartonella)
Projected from a reference pathway through KEGG orthologs, so not all of it need apply to this organism.
Class: Metabolism > Lipid metabolism

Mycolic acids are alpha-alkyl, beta-hydroxy long-chain fatty acids, which are essential components of the cell walls of mycobacteria and related bacteria such as Nocardia and Rhodococcus. The structures of mycolic acids are composed of a meromycolic chain and an alpha-branch. Functional groups and carbon chain lengths vary depending on the genus, species and strain levels of bacteria. Corynebacteria also synthesize mycolic acids, called corynomycolic acids, which are shorter and less modified than mycobacterial mycolic acids. In mycobacteria, the biosynthetic pathway starts with de novo synthesis and elongation of fatty acids by FAS I and FAS II, respectively. FAS II products undergo further elongation, desaturation and modification to produce meromycolic acids, while carboxylation of very-long-chain acyl-CoA further elongated by FAS I yields carboxyacyl-CoA (alpha-branch). Mycolic beta-ketoester formed by condensation of the activated meromycolic chain and the carboxylated acyl chain, upon reduction, leads to the mature mycolate, TMM (trehalose monomycolate). Mycolyltransferase (Ag85) then catalyzes the transfer of a mycolate from TMM to the cell wall arabinogalactan and to other TMMs to form mAGP and TDM (trehalose dimycolate), respectively.

## Reactions
* Malonyl-CoA + Acyl-carrier protein => Malonyl-[acyl-carrier protein]. Malonyl-CoA + Acyl-carrier protein <=> CoA + Malonyl-[acyl-carrier protein] (R01626, EC 2.3.1.39). Catalysed by [acyl-carrier-protein] S-malonyltransferase: fabD (BT_0816).
* Apo-[acyl-carrier protein] => Acyl-carrier protein. CoA + Apo-[acyl-carrier protein] <=> Adenosine 3',5'-bisphosphate + Acyl-carrier protein (R01625, EC 2.7.8.7). Catalysed by holo-[acyl-carrier protein] synthase: acpS (BT_0784).

## Other genes on the map
* acpP (BT_0818): Acyl carrier protein [K02078]
